One subsystem of Citrobacter_youngae_Metacyc (JunGeng/Microbiota-D3), a genome-scale metabolic model of Citrobacter youngae: 8 reactions and 9 genes.

reaction | equation | compartment | EC | gene rule | PMID
methenyltetrahydrofolate synthetase;5-formyltetrahydrofolate cycloligase;5,10-methenyltetrahydrofolate synthetase;5-formyltetrahydrofolate cyclo-ligase | ATP + N5-Formyl-THF-Glu-N => 5-10-METHENYL-THF-GLU-N + ADP + phosphate | system | 6.3.3.2 | WP_124020897.1 | -
NADP-dependent methylene tetrahydrofolate dehydrogenase;NADP+-dependent methylenetetrahydrofolate dehydrogenase;NADP-dependent methylenetetrahydrofolate dehydrogenase;5,10-methylenetetrahydrofolate:NADP+ oxidoreductase | (-)CH2H4folate + NADP+ <=> 5-10-METHENYL-THF-GLU-N + NADPH | system | 1.5.1.5 | folD | -
methenyl tetrahydrofolate cyclohydrolase;methenyltetrahydrofolate cyclohydrolase;5,10-methenyltetrahydrofolate 5-hydrolase (decyclizing);5,10-methenyl-tetrahydropteroyl-[gamma-Glu] 5-hydrolase (decyclizing) | 5-10-METHENYL-THF-GLU-N + H2O <=> FORMYL-THF-GLU-N + H+ | system | 3.5.4.9 | folD | -
10-formyltetrahydrofolate hydrolase;formyltetrahydrofolate deformylase | FORMYL-THF-GLU-N + H2O => formate + H+ + H4PteGlun | system | 3.5.1.10 | purU | -
serine hydroxymethyltransferase;5,10-methylenetetrahydrofolate:glycine hydroxymethyltransferase | L-serine + H4PteGlun <=> glycine + (-)CH2H4folate + H2O | system | 2.1.2.1 | glyA | -
gcv system;glycine decarboxylase;glycine cleavage complex | glycine + NAD+ + H4PteGlun <=> ammonium + CO2 + (-)CH2H4folate + NADH | system | - | WP_101742751.1 or WP_124020893.1 or WP_124021864.1 | -
5,10-methylenetetrahydrofolate reductase;methylene tetrahydrofolate reductase | (-)CH2H4folate + NADH + H+ => 5-METHYL-THF-GLU-N + NAD+ | system | 1.5.1.20 | metF | -
cob(I)alamin-dependent methionine synthase | 5-METHYL-THF-GLU-N + L-homocysteine => L-methionine + H4PteGlun | system | 2.1.1.13 | WP_124021095.1 | -

Subsystem: folate transformations I